Published model iSS884: Reactions with no subsystem (part 3 of 7)
Organism: an organism that the file does not name
1087 reactions and 809 genes.

316. ATP:dUDP phosphotransferase (r621)
   dUDP_C9H14N2O11P2 + ATP_C10H16N5O13P3 => dUTP_C9H15N2O14P3 + ADP_C10H15N5O10P2  (cytosol)
   Genes: PICST_67856

317. dUTP nucleotidohydrolase (r832)
   dUTP_C9H15N2O14P3 + H2O_H2O => dUMP_C9H13N2O8P + Diphosphate_P2H4O7  (cytosol)
   Genes: PICST_69362

318. 5,10-Methylenetetrahydrofolate:dUMP C-methyltransferase (r310)
   5,10-Methylenetetrahydrofolate_C20H23N7O6 + dUMP_C9H13N2O8P => Dihydrofolate_C19H21N7O6 + dTMP_C10H15N2O8P  (cytosol)
   Genes: PICST_37780

319. ATP:dUMP phosphotransferase (r613)
   dUMP_C9H13N2O8P + ATP_C10H16N5O13P3 => dUDP_C9H14N2O11P2 + ADP_C10H15N5O10P2  (cytosol)
   Genes: PICST_90609 or PICST_53211

320. 2'-Deoxyuridine 5'-monophosphate phosphohydrolase (r735)
   dUMP_C9H13N2O8P + H2O_H2O => Deoxyuridine_C9H12N2O5 + Orthophosphate_H3PO4  (cytosol)
   Genes: PICST_32593 or PICST_47650

321. 2'-Deoxyguanosine 5'-monophosphate phosphohydrolase (r732)
   dGMP_C10H14N5O7P + H2O_H2O <=> Deoxyguanosine_C10H13N5O4 + Orthophosphate_H3PO4  (cytosol)
   Genes: PICST_32593 or PICST_47650

322. D-myo-Inositol-1,4-bisphosphate 1-phosphohydrolase (r738)
   H2O_H2O + 1D-myo-Inositol 1,4-bisphosphate_C6H14O12P2 <=> myo-Inositol 4-phosphate_C6H13O9P + Orthophosphate_H3PO4  (cytosol)
   Genes: PICST_58872 and PICST_82710

323. CTP:phosphatidate cytidyltransferase (r644)
   CTP_C9H16N3O14P3 + 1,2-Diacyl-sn-glycerol 3-phosphate_C5H7O8PR2 <=> CDP-diacylglycerol_C14H19N3O15P2R2 + Diphosphate_P2H4O7  (cytosol)
   Genes: PICST_78259

324. CDP-diacylglycerol:phosphatidylglycerol 3-phosphatidyltransferase (r665)
   CDP-diacylglycerol_C14H19N3O15P2R2 + Phosphatidylglycerol_C8H13O10PR2 => CMP_C9H14N3O8P + Cardiolipin_C13H18O17P2R4  (cytosol)
   Genes: PICST_52642

325. Hydrolases (r680)
   Cardiolipin_C13H18O17P2R4 + H2O_H2O => 0.1265 (9Z,12Z,15Z)-Octadecatrienoic acid_C18H30O2 + 0.167 Hexadecanoic acid_C16H32O2 + 0.0305 Octadecanoic acid_C18H36O2 + 0.3415 (9Z)-Octadecenoic acid_C18H34O2 + 0.293 (9Z,12Z)-Octadecadienoic acid_C18H32O2 + Monolysocardiolipin_C12H19O16P2R3  (cytosol)
   Genes: PICST_46178

326. Long chain fatty acyl-CoA synthetase (r1042)
   (9Z,12Z,15Z)-Octadecatrienoic acid_C18H30O2 + ATP_C10H16N5O13P3 + CoA_C21H36N7O16P3S => AMP_C10H14N5O7P + (9Z,12Z,15Z)-Octadecatrienoyl-CoA_C39H64N7O17P3S + Diphosphate_P2H4O7  (cytosol)
   Genes: PICST_35069 or PICST_65071 or PICST_55002 or PICST_58181 or PICST_89450 or PICST_78107

327. acyl-CoA:1-acyl-sn-glycero-3-phosphoglycerol O-acyltransferase (r339)
   0.167 Palmitoyl-CoA_C37H66N7O17P3S + 0.3415 (9Z)-Octadecenoyl-CoA_C39H68N7O17P3S + 0.293 (9Z,12Z)-Octadecadienoyl-CoA_C39H66N7O17P3S + 0.1265 (9Z,12Z,15Z)-Octadecatrienoyl-CoA_C39H64N7O17P3S + 0.0305 Stearoyl-CoA_C39H70N7O17P3S + 1-Acyl-sn-glycero-3-phosphoglycerol_C7H14O9PR <=> Phosphatidylglycerol_C8H13O10PR2 + CoA_C21H36N7O16P3S  (cytosol)
   Genes: PICST_20287 or PICST_80911

328. Phosphatidylglycerol cholinephosphohydrolase (r751)
   Phosphatidylglycerol_C8H13O10PR2 + H2O_H2O => sn-Glycerol 3-phosphate_C3H9O6P + 1,2-Diacyl-sn-glycerol_C5H6O5R2  (cytosol)

329. CDP-diacylglycerol:sn-glycerol-3-phosphate 3-phosphatidyltransferase (r672)
   sn-Glycerol 3-phosphate_C3H9O6P + CDP-diacylglycerol_C14H19N3O15P2R2 => CMP_C9H14N3O8P + Phosphatidylglycerophosphate_C8H14O13P2R2  (cytosol)
   Genes: PICST_63914

330. Phosphatidylglycerophosphate phosphohydrolase (r720)
   Phosphatidylglycerophosphate_C8H14O13P2R2 + H2O_H2O => Phosphatidylglycerol_C8H13O10PR2 + Orthophosphate_H3PO4  (cytosol)

331. sn-glycerol-3-phosphate phosphohydrolase (r716)
   sn-Glycerol 3-phosphate_C3H9O6P + H2O_H2O => Glycerol_C3H8O3 + Orthophosphate_H3PO4  (cytosol)
   Genes: PICST_42440

332. ATP:glycerol 3-phosphotransferase (r571)
   Glycerol_C3H8O3 + ATP_C10H16N5O13P3 => sn-Glycerol 3-phosphate_C3H9O6P + ADP_C10H15N5O10P2  (cytosol)
   Genes: PICST_66162

333. 1-acyl-sn-glycero-3-phosphoglycerol O-acyltransferase (r1087)
   sn-Glycerol 3-phosphate_C3H9O6P + 1-Acyl-sn-glycerol 3-phosphate_C4H8O7PR => 1-Acyl-sn-glycero-3-phosphoglycerol_C7H14O9PR + Orthophosphate_H3PO4  (cytosol)

334. S-adenosyl-L-methionine:1,2-diacyl-sn-glycerol 3-amino-3-carboxypropyltransferase (r1)
   S-Adenosyl-L-methionine_C15H22N6O5S + 1,2-Diacyl-sn-glycerol_C5H6O5R2 => 5'-Methylthioadenosine_C11H15N5O3S + Diacylglycerylhomoserine_C9H13NO7R2  (cytosol)
   Genes: PICST_32640

335. Methylthioadenosine methylthioribohydrolase (r778)
   5'-Methylthioadenosine_C11H15N5O3S + H2O_H2O => Adenine_C5H5N5 + 5-Methylthio-D-ribose_C6H12O4S  (cytosol)

336. Phospholipid:1,2-diacyl-sn-glycerol O-acyltransferase (r344)
   1,2-Diacyl-sn-glycerol_C5H6O5R2 + Phospholipids => Triacylglycerol_C6H5O6R3 + Lysophospholipid_C4H7O7PR2  (cytosol)
   Genes: PICST_72946

337. CDP-choline:1,2-diacyl-sn-glycerol cholinephosphotransferase (r669)
   1,2-Diacyl-sn-glycerol_C5H6O5R2 + CDP-choline_C14H26N4O11P2 => CMP_C9H14N3O8P + Phosphatidylcholine_C10H18NO8PR2  (cytosol)

338. ceramide:phosphatidylcholine cholinephosphotransferase (r670)
   Phosphatidylcholine_C10H18NO8PR2 + N-Acylsphingosine_C19H36NO3R <=> 1,2-Diacyl-sn-glycerol_C5H6O5R2 + Sphingomyelin_C24H49N2O6PR  (cytosol)

339. 1-Phosphatidyl-D-myo-inositol inositolphosphohydrolase (r750)
   1-Phosphatidyl-D-myo-inositol_C11H17O13PR2 + H2O_H2O <=> 1,2-Diacyl-sn-glycerol_C5H6O5R2 + Inositol 1-phosphate_C6H13O9P  (cytosol)
   Genes: PICST_70308

340. 1D-myo-Inositol 1-phosphate phosphohydrolase (r717)
   Inositol 1-phosphate_C6H13O9P + H2O_H2O => myo-Inositol_C6H12O6 + Orthophosphate_H3PO4  (cytosol)

341. Acyl-CoA:sphingosine N-acyltransferase (r374)
   Acyl-CoA_C22H35N7O17P3SR + Sphingosyl-phosphocholine_C23H50N2O5P <=> Sphingomyelin_C24H49N2O6PR + CoA_C21H36N7O16P3S  (cytosol)
   Genes: PICST_32904 or PICST_45900

342. Sphingomyelin cholinephosphohydrolase (r746)
   H2O_H2O + Sphingomyelin_C24H49N2O6PR <=> Choline phosphate_C5H15NO4P + N-Acylsphingosine_C19H36NO3R  (cytosol)
   Genes: PICST_51970

343. CTP:choline-phosphate cytidylyltransferase (r639)
   CTP_C9H16N3O14P3 + Choline phosphate_C5H15NO4P => CDP-choline_C14H26N4O11P2 + Diphosphate_P2H4O7  (cytosol)
   Genes: PICST_31198

344. ATP:polynucleotide adenylyltransferase; (r646)
   ATP_C10H16N5O13P3 <=> RNA + Diphosphate_P2H4O7  (cytosol)
   Genes: PICST_28240 and PICST_34146 and PICST_34242 and PICST_37912 and PICST_40538 and PICST_43548 and PICST_45576 and PICST_46661 and PICST_47067 and PICST_48804 and PICST_53602 and PICST_58607 and PICST_60409 and PICST_61635 and PICST_62535 and PICST_65363 and PICST_66237 and PICST_73507 and PICST_74652 and PICST_75374 and PICST_77977 and PICST_80709 and PICST_82840 and PICST_85953 and PICST_87046 and PICST_87381 and PICST_88096

345. GTP:RNA guanylyltransferase (DNA-directed); (r647)
   GTP_C10H16N5O14P3 <=> RNA + Diphosphate_P2H4O7  (cytosol)
   Genes: (PICST_66237 and PICST_73507 and PICST_75374 and PICST_88096 and PICST_82840 and PICST_66237 and PICST_73507 and PICST_75374 and PICST_34146 and PICST_77977 and PICST_87381 and PICST_74652 and PICST_34146 and PICST_77977 and PICST_87381 and PICST_45576 and PICST_66237 and PICST_73507 and PICST_75374 and PICST_34146 and PICST_77977 and PICST_87381 and PICST_85400) or PICST_34242 or PICST_46661 or PICST_80709 or PICST_28240

346. CTP:RNA cytidylyltransferase (DNA-directed); (r650)
   CTP_C9H16N3O14P3 <=> RNA + Diphosphate_P2H4O7  (cytosol)
   Genes: (PICST_66237 and PICST_73507 and PICST_75374 and PICST_88096 and PICST_82840 and PICST_66237 and PICST_73507 and PICST_75374 and PICST_34146 and PICST_77977 and PICST_87381 and PICST_74652 and PICST_34146 and PICST_77977 and PICST_87381 and PICST_45576 and PICST_66237 and PICST_73507 and PICST_75374 and PICST_34146 and PICST_77977 and PICST_87381) or PICST_34242 or PICST_46661 or PICST_80709 or PICST_28240

347. UTP:RNA uridylyltransferase (r652)
   UTP_C9H15N2O15P3 <=> RNA + Diphosphate_P2H4O7  (cytosol)
   Genes: (PICST_66237 and PICST_73507 and PICST_75374 and PICST_88096 and PICST_82840 and PICST_66237 and PICST_73507 and PICST_75374 and PICST_34146 and PICST_77977 and PICST_87381 and PICST_74652 and PICST_34146 and PICST_77977 and PICST_87381 and PICST_45576 and PICST_66237 and PICST_73507 and PICST_75374 and PICST_34146 and PICST_77977 and PICST_87381) or PICST_34242 or PICST_46661 or PICST_80709 or PICST_28240

348. UTP:alpha-D-glucose-1-phosphate uridylyltransferase (r664)
   alpha-D-Glucose 1-phosphate_C6H13O9P + UTP_C9H15N2O15P3 <=> Diphosphate_P2H4O7 + UDP-glucose_C15H24N2O17P2  (cytosol)
   Genes: PICST_40866

349. diphosphate phosphohydrolase (r826)
   H2O_H2O + Diphosphate_P2H4O7 => 2 Orthophosphate_H3PO4 + H+_H  (cytosol)
   Genes: PICST_83097

350. (R)-Lactate:ferricytochrome-c 2-oxidoreductase (r101)
   2 Ferricytochrome c + (R)-Lactate_C3H6O3 <=> 2 H+_H + Pyruvate_C3H4O3 + 2 Ferrocytochrome c  (cytosol)
   Genes: PICST_53263 or PICST_80729 or PICST_52647

351. L-ascorbate:oxygen oxidoreductase (r105)
   Oxygen_O2 + 4 Fe2+_Fe + 4 H+_H => 4 Fe3+_Fe + 2 H2O_H2O  (cytosol)
   Genes: PICST_79365

352. 5-Hydroxyindoleacetaldehyde:NAD+ oxidoreductase (r164)
   H2O_H2O + NAD+_C21H28N7O14P2 + 5-Hydroxyindoleacetaldehyde_C10H9NO2 => NADH_C21H29N7O14P2 + H+_H + 5-Hydroxyindoleacetate_C10H9NO3  (cytosol)
   Genes: PICST_29563

353. 5alpha-cholest-7-en-3beta-ol, NADH:oxygen 5-oxidoreductase (r141)
   Oxygen_O2 + NADH_C21H29N7O14P2 + H+_H + 5alpha-Cholest-7-en-3beta-ol_C27H46O => 2 H2O_H2O + NAD+_C21H28N7O14P2 + Cholesta-5,7-dien-3beta-ol_C27H44O  (cytosol)
   Genes: PICST_28450

354. 2-Aminomuconate semialdehyde:NAD+ 6-oxidoreductase (r170)
   2-Aminomuconate semialdehyde_C6H7NO3 + H2O_H2O + NAD+_C21H28N7O14P2 => 2-Aminomuconate_C6H7NO4 + NADH_C21H29N7O14P2 + H+_H  (cytosol)

355. Acting on the CH-NH group of donors (r256)
   2-Aminomuconate_C6H7NO4 + H2O_H2O + NADH_C21H29N7O14P2 + H+_H => NH3_NH3 + 2-Oxoadipate_C6H8O5 + NAD+_C21H28N7O14P2  (cytosol)

356. Isocitrate:NADP+ oxidoreductase (r75)
   Isocitrate_C6H8O7 + NAD+_C21H28N7O14P2 => Oxalosuccinate_C6H6O7 + NADH_C21H29N7O14P2 + H+_H  (cytosol)
   Genes: PICST_91057

357. oxalosuccinate carboxy-lyase (2-oxoglutarate-forming) (r74)
   Oxalosuccinate_C6H6O7 => CO2_CO2 + 2-Oxoglutarate_C5H6O5  (cytosol)
   Genes: PICST_91057

358. hexadecanal:NAD+ oxidoreductase (r173)
   Hexadecanal_C16H32O + H2O_H2O + NAD+_C21H28N7O14P2 <=> Hexadecanoic acid_C16H32O2 + NADH_C21H29N7O14P2 + H+_H  (cytosol)

359. Palmitate:CoA ligase (AMP-forming) (r1043)
   Hexadecanoic acid_C16H32O2 + ATP_C10H16N5O13P3 + CoA_C21H36N7O16P3S => AMP_C10H14N5O7P + Palmitoyl-CoA_C37H66N7O17P3S + Diphosphate_P2H4O7  (cytosol)
   Genes: PICST_35069 or PICST_65071 or PICST_55002 or PICST_58181 or PICST_89450 or PICST_78107

360. Transferases (r334)
   Palmitoyl-CoA_C37H66N7O17P3S + G00144 <=> G00145 + CoA_C21H36N7O16P3S  (cytosol)

361. Glycosyltransferases (r433)
   G00145 + Dolichyl phosphate D-mannose => Dolichyl phosphate + G00146  (cytosol)
   Genes: PICST_45091 or PICST_54201 or PICST_72561 or PICST_76016 or PICST_53938 or PICST_34399 or PICST_54322 or PICST_29656 or PICST_58858 or PICST_53825 or PICST_73033 or PICST_75433 or PICST_29880 or PICST_51290 or PICST_51290 or PICST_73033 or PICST_43096 or PICST_83561 or PICST_71165

362. Transferases (r541)
   Phosphatidylethanolamine_C7H12NO8PR2 + G00146 => Diacylglycerol_C5H6O5R2 + G00147  (cytosol)
   Genes: PICST_66043 or PICST_30785

363. Phosphatidylinositol glycan (r542)
   Phosphatidylethanolamine_C7H12NO8PR2 + (GlcN)1 (Ino(acyl)-P)1 (Man)4 (EtN)2 (P)2 <=> Diacylglycerol_C5H6O5R2 + (GlcN)1 (Ino(acyl)-P)1 (Man)4 (EtN)3 (P)3  (cytosol)
   Genes: PICST_66043 or PICST_30785

364. Transferases (r544)
   Phosphatidylethanolamine_C7H12NO8PR2 + G00140 <=> Diacylglycerol_C5H6O5R2 + G00141  (cytosol)
   Genes: PICST_66043 or PICST_30785

365. Glycosyltransferases (r434)
   Dolichyl phosphate D-mannose + G00147 => Dolichyl phosphate + G00148  (cytosol)
   Genes: PICST_45091 or PICST_54201 or PICST_72561 or PICST_76016 or PICST_53938 or PICST_34399 or PICST_54322 or PICST_29656 or PICST_58858 or PICST_53825 or PICST_73033 or PICST_75433 or PICST_29880 or PICST_51290 or PICST_51290 or PICST_73033 or PICST_43096 or PICST_83561 or PICST_71165

366. Glycosyltransferases (r435)
   Dolichyl phosphate D-mannose + G00148 => Dolichyl phosphate + G00149  (cytosol)
   Genes: PICST_45091 or PICST_54201 or PICST_72561 or PICST_76016 or PICST_53938 or PICST_34399 or PICST_54322 or PICST_29656 or PICST_58858 or PICST_53825 or PICST_73033 or PICST_75433 or PICST_29880 or PICST_51290 or PICST_51290 or PICST_73033 or PICST_43096 or PICST_83561 or PICST_71165

367. Transferases (r543)
   Phosphatidylethanolamine_C7H12NO8PR2 + G00149 => Diacylglycerol_C5H6O5R2 + G13044  (cytosol)
   Genes: PICST_66043 or PICST_30785

368. Acyl-CoA:cholesterol O-acyltransferase (r384)
   Acyl-CoA_C22H35N7O17P3SR + Cholesterol_C27H46O <=> Cholesterol ester_C28H45O2R + CoA_C21H36N7O16P3S  (cytosol)
   Genes: PICST_33115

369. Malonyl-CoA:[acyl-carrier-protein] S-malonyltransferase (r397)
   Malonyl-CoA_C24H38N7O19P3S + Acyl-carrier protein_HSR <=> Malonyl-[acyl-carrier protein]_C3H3O3SR + CoA_C21H36N7O16P3S  (cytosol)
   Genes: PICST_80966 and PICST_85125

370. Acyl-[acyl-carrier-protein]:malonyl-[acyl-carrier-protein] (r400)
   Acetyl-[acyl-carrier protein]_C2H3OSR + Malonyl-[acyl-carrier protein]_C3H3O3SR => CO2_CO2 + Acyl-carrier protein_HSR + Acetoacetyl-[acp]_C4H5O2SR  (cytosol)
   Genes: PICST_80966 and PICST_85125

371. acetyl-CoA:[acyl-carrier-protein] S-acetyltransferase (r395)
   Acyl-carrier protein_HSR + Acetyl-CoA_C23H38N7O17P3S => Acetyl-[acyl-carrier protein]_C2H3OSR + CoA_C21H36N7O16P3S  (cytosol)
   Genes: PICST_80966 and PICST_85125

372. acetyl-CoA:D-glucosamine-6-phosphate N-acetyltransferase (r399)
   D-Glucosamine 6-phosphate_C6H14NO8P + Acetyl-CoA_C23H38N7O17P3S <=> N-Acetyl-D-glucosamine 6-phosphate_C8H16NO9P + CoA_C21H36N7O16P3S  (cytosol)
   Genes: PICST_77083

373. N-Acetyl-D-glucosamine 1-phosphate 1,6-phosphomutase (r989)
   N-Acetyl-D-glucosamine 6-phosphate_C8H16NO9P <=> N-Acetyl-alpha-D-glucosamine 1-phosphate_C8H16NO9P  (cytosol)
   Genes: PICST_81149

374. Tetradecanoyl-CoA:glycylpeptide N-tetradecanoyltransferase (r420)
   Tetradecanoyl-CoA_C35H62N7O17P3S + Glycylpeptide <=> N-Tetradecanoylglycylpeptide + CoA_C21H36N7O16P3S  (cytosol)
   Genes: PICST_80771

375. acetyl-CoA:acetoacetyl-CoA C-acetyltransferase (r427)
   (S)-3-Hydroxy-3-methylglutaryl-CoA_C27H44N7O20P3S + CoA_C21H36N7O16P3S <=> Acetoacetyl-CoA_C25H40N7O18P3S + H2O_H2O + Acetyl-CoA_C23H38N7O17P3S  (cytosol)
   Genes: PICST_83020

376. hexadecanal:NAD+ oxidoreductase (r174)
   H2O_H2O + NAD+_C21H28N7O14P2 + Octadecanal_C18H36O <=> Octadecanoic acid_C18H36O2 + NADH_C21H29N7O14P2 + H+_H  (cytosol)

377. Stearoyl-CoA hydrolase (r702)
   Octadecanoic acid_C18H36O2 + ATP_C10H16N5O13P3 + CoA_C21H36N7O16P3S => AMP_C10H14N5O7P + Stearoyl-CoA_C39H70N7O17P3S + Diphosphate_P2H4O7  (cytosol)

378. Acyltransferases (r340)
   0.167 Palmitoyl-CoA_C37H66N7O17P3S + 0.3415 (9Z)-Octadecenoyl-CoA_C39H68N7O17P3S + 0.293 (9Z,12Z)-Octadecadienoyl-CoA_C39H66N7O17P3S + 0.1265 (9Z,12Z,15Z)-Octadecatrienoyl-CoA_C39H64N7O17P3S + 0.0305 Stearoyl-CoA_C39H70N7O17P3S + Monolysocardiolipin_C12H19O16P2R3 => Cardiolipin_C13H18O17P2R4 + CoA_C21H36N7O16P3S  (cytosol)
   Genes: PICST_89421

379. CoA:apo-[acyl-carrier-protein] pantetheinephosphotransferase (r673)
   Apo-[acyl-carrier-protein] + CoA_C21H36N7O16P3S => Adenosine 3',5'-bisphosphate_C10H15N5O10P2 + Acyl-carrier protein_HSR  (cytosol)

380. Adenosine 3',5'-bisphosphate 3'-phosphohydrolase (r741)
   Adenosine 3',5'-bisphosphate_C10H15N5O10P2 + H2O_H2O => AMP_C10H14N5O7P + Orthophosphate_H3PO4  (cytosol)
   Genes: PICST_47423

381. tetradecanoyl-[acyl-carrier-protein] hydrolase (r696)
   Tetradecanoyl-[acp]_C14H27OSR + H2O_H2O <=> Acyl-carrier protein_HSR + Tetradecanoic acid_C14H28O2  (cytosol)
   Genes: PICST_80966 or PICST_85125

382. long-chain fatty-acyl-acp hydrolase (r700)
   (9Z,12Z)-Octadecadienoyl-[acp] + H2O_H2O <=> Acyl-carrier protein_HSR + (9Z,12Z)-Octadecadienoic acid_C18H32O2  (cytosol)

383. [Acyl-carrier-protein] 4'-pantetheine-phosphohydrolase (r747)
   Acyl-carrier protein_HSR + H2O_H2O => Pantetheine 4'-phosphate_C11H23N2O7PS + Apo-[acyl-carrier-protein]  (cytosol)

384. Dephospho-CoA nucleotidohydrolase (r840)
   ATP_C10H16N5O13P3 + Pantetheine 4'-phosphate_C11H23N2O7PS => Dephospho-CoA_C21H35N7O13P2S + Diphosphate_P2H4O7  (cytosol)

385. ATP:dephospho-CoA 3'-phosphotransferase (r567)
   ATP_C10H16N5O13P3 + Dephospho-CoA_C21H35N7O13P2S => ADP_C10H15N5O10P2 + CoA_C21H36N7O16P3S  (cytosol)
   Genes: PICST_41000

386. Long chain fatty acyl-CoA synthetase (r1040)
   (9Z)-Octadecenoic acid_C18H34O2 + ATP_C10H16N5O13P3 + CoA_C21H36N7O16P3S => AMP_C10H14N5O7P + (9Z)-Octadecenoyl-CoA_C39H68N7O17P3S + Diphosphate_P2H4O7  (cytosol)
   Genes: PICST_35069 or PICST_65071 or PICST_55002 or PICST_58181 or PICST_89450 or PICST_78107

387. LPCAT (r371)
   0.167 Palmitoyl-CoA_C37H66N7O17P3S + 0.3415 (9Z)-Octadecenoyl-CoA_C39H68N7O17P3S + 0.293 (9Z,12Z)-Octadecadienoyl-CoA_C39H66N7O17P3S + 0.1265 (9Z,12Z,15Z)-Octadecatrienoyl-CoA_C39H64N7O17P3S + 0.0305 Stearoyl-CoA_C39H70N7O17P3S + 1-Acyl-sn-glycero-3-phosphocholine_C9H20NO7PR => Phosphatidylcholine_C10H18NO8PR2 + CoA_C21H36N7O16P3S  (cytosol)
   Genes: PICST_61839

388. 1-Acyl-sn-glycero-3-phosphocholine acylhydrolase (r693)
   Phosphatidylcholine_C10H18NO8PR2 + H2O_H2O => 0.1265 (9Z,12Z,15Z)-Octadecatrienoic acid_C18H30O2 + 0.167 Hexadecanoic acid_C16H32O2 + 0.0305 Octadecanoic acid_C18H36O2 + 0.3415 (9Z)-Octadecenoic acid_C18H34O2 + 0.293 (9Z,12Z)-Octadecadienoic acid_C18H32O2 + 1-Acyl-sn-glycero-3-phosphocholine_C9H20NO7PR  (cytosol)
   Genes: PICST_48846 or PICST_62092 or PICST_69971 or PICST_81360 or PICST_82807

389. Palmitate:CoA ligase (AMP-forming) (r1044)
   Octadecanoic acid_C18H36O2 + ATP_C10H16N5O13P3 + CoA_C21H36N7O16P3S => AMP_C10H14N5O7P + Octadecanoyl-CoA + Diphosphate_P2H4O7  (cytosol)
   Genes: PICST_35069 or PICST_65071 or PICST_55002 or PICST_58181 or PICST_89450 or PICST_78107

390. Palmitoyl-CoA:L-serine C-palmitoyltransferase (decarboxylating) (r410)
   L-Serine_C3H7NO3 + Octadecanoyl-CoA => CO2_CO2 + 3-Dehydrosphinganine(C20:1) + CoA_C21H36N7O16P3S  (cytosol)
   Genes: PICST_84331 and PICST_90811

391. Long chain fatty acyl-CoA synthetase (r1041)
   (9Z,12Z)-Octadecadienoic acid_C18H32O2 + ATP_C10H16N5O13P3 + CoA_C21H36N7O16P3S => AMP_C10H14N5O7P + (9Z,12Z)-Octadecadienoyl-CoA_C39H66N7O17P3S + Diphosphate_P2H4O7  (cytosol)
   Genes: PICST_35069 or PICST_65071 or PICST_55002 or PICST_58181 or PICST_89450 or PICST_78107

392. LPEAT (r372)
   0.167 Palmitoyl-CoA_C37H66N7O17P3S + 0.3415 (9Z)-Octadecenoyl-CoA_C39H68N7O17P3S + 0.293 (9Z,12Z)-Octadecadienoyl-CoA_C39H66N7O17P3S + 0.1265 (9Z,12Z,15Z)-Octadecatrienoyl-CoA_C39H64N7O17P3S + 0.0305 Stearoyl-CoA_C39H70N7O17P3S + 1-Acyl-sn-glycero-3-phosphoethanolamine_C6H13NO7PR => Phosphatidylethanolamine_C7H12NO8PR2 + CoA_C21H36N7O16P3S  (cytosol)
   Genes: PICST_61839

393. S-Adenosyl-L-methionine:phosphatidylethanolamine N-methyltransferase (r302)
   S-Adenosyl-L-methionine_C15H22N6O5S + Phosphatidylethanolamine_C7H12NO8PR2 => S-Adenosyl-L-homocysteine_C14H20N6O5S + Phosphatidyl-N-methylethanolamine_C8H14NO8PR2  (cytosol)
   Genes: PICST_57055

394. S-Adenosyl-L-methionine:tRNA guanine N2-methyltransferase (r303)
   S-Adenosyl-L-methionine_C15H22N6O5S + tRNA guanine <=> S-Adenosyl-L-homocysteine_C14H20N6O5S + tRNA containing N2-methylguanine  (cytosol)

395. S-Adenosyl-L-methionine:2-(3-carboxy-3-aminopropyl)-L-histidine methyltransferase (r313)
   S-Adenosyl-L-methionine_C15H22N6O5S + Peptide 2-(3-carboxy-3-aminopropyl)-L-histidine_C11H15N5O4R2 <=> S-Adenosyl-L-homocysteine_C14H20N6O5S + Peptide 2-[3-carboxy-3-(methylammonio)propyl]-L-histidine_C12H17N5O4R2  (cytosol)
   Genes: PICST_78373

396. S-Adenosyl-L-homocysteine hydrolase (r779)
   S-Adenosyl-L-homocysteine_C14H20N6O5S + H2O_H2O => L-Homocysteine_C4H9NO2S + Adenosine_C10H13N5O4  (cytosol)
   Genes: PICST_76463

397. S-Adenosyl-L-methionine:L-homocysteine S-methyltransferase (r297)
   S-Adenosyl-L-methionine_C15H22N6O5S + L-Homocysteine_C4H9NO2S => S-Adenosyl-L-homocysteine_C14H20N6O5S + L-Methionine_C5H11NO2S  (cytosol)
   Genes: PICST_30270

398. ATP:L-methionine S-adenosyltransferase (r512)
   L-Methionine_C5H11NO2S + ATP_C10H16N5O13P3 + H2O_H2O => S-Adenosyl-L-methionine_C15H22N6O5S + Orthophosphate_H3PO4 + Diphosphate_P2H4O7  (cytosol)
   Genes: PICST_65158

399. S-Adenosyl-L-methionine:[myelin-basic-protein]-arginine Nw-methyltransferase (r295)
   S-Adenosyl-L-methionine_C15H22N6O5S + [Myeline basic protein] L-arginine_C7H13N5O2R2 => S-Adenosyl-L-homocysteine_C14H20N6O5S + [Myeline basic protein] N(omega)-methyl-L-arginine_C8H15N5O2R2  (cytosol)
   Genes: PICST_51802

400. S-Adenosyl-L-methionine:uroporphyrin-III C-methyltransferase (r298)
   2 S-Adenosyl-L-methionine_C15H22N6O5S + Uroporphyrinogen III_C40H44N4O16 => 2 S-Adenosyl-L-homocysteine_C14H20N6O5S + Precorrin 2_C42H48N4O16  (cytosol)
   Genes: PICST_31820

401. S-Adenosyl-L-methionine:uroporphyrin-III C-methyltransferase (r200)
   NAD+_C21H28N7O14P2 + Precorrin 2_C42H48N4O16 => NADH_C21H29N7O14P2 + H+_H + Sirohydrochlorin_C42H46N4O16  (cytosol)
   Genes: PICST_63116

402. Cholesterol:NAD+ delta7-oxidoreductase (r188)
   NADH_C21H29N7O14P2 + H+_H + Cholesta-5,7-dien-3beta-ol_C27H44O => NAD+_C21H28N7O14P2 + Cholesterol_C27H46O  (cytosol)
   Genes: PICST_36016

403. Xylitol:NAD+ 2-oxidoreductase (D-xylulose-forming) (r95)
   NAD+_C21H28N7O14P2 + Xylitol => NADH_C21H29N7O14P2 + H+_H + D-Xylulose  (cytosol)
   Genes: PICST_86924

404. 3-Oxo-5alpha-steroid:(acceptor) delta4-oxidoreductase (r238)
   3-Oxo-5alpha-steroid_C19H30O + NAD+_C21H28N7O14P2 <=> 3-Oxo-delta4-steroid_C19H28O + Reduced acceptor + NADH_C21H29N7O14P2  (cytosol)
   Genes: PICST_31592

405. 5,10-methylenetetrahydrofolate:NAD+ oxidoreductase (r261)
   5,10-Methylenetetrahydrofolate_C20H23N7O6 + NAD+_C21H28N7O14P2 <=> 5,10-Methenyltetrahydrofolate_C20H22N7O6 + NADH_C21H29N7O14P2  (cytosol)
   Genes: PICST_73792 or PICST_80013 or PICST_88119

406. S-Aminomethyldihydrolipoylprotein:(6S)-tetrahydrofolate (r317)
   5,10-Methenyltetrahydrofolate_C20H22N7O6 + H2O_H2O => 5-Formyltetrahydrofolate_C20H23N7O7  (cytosol)

407. 5-Formyltetrahydrofolate cyclo-ligase (ADP-forming) (r1055)
   5-Formyltetrahydrofolate_C20H23N7O7 + ATP_C10H16N5O13P3 + H+_H => 5,10-Methenyltetrahydrofolate_C20H22N7O6 + ADP_C10H15N5O10P2 + Orthophosphate_H3PO4  (cytosol)
   Genes: PICST_36098

408. NADH:ferricytochrome-b5 oxidoreductase (r280)
   2 Ferricytochrome b5 + NADH_C21H29N7O14P2 => 2 Ferrocytochrome b5 + NAD+_C21H28N7O14P2 + H+_H  (cytosol)
   Genes: PICST_44816 and PICST_45522 and PICST_68997

409. steroyl-acp hydrolase (r134)
   Oxygen_O2 + 2 Ferrocytochrome b5 + Stearoyl-[acp] + 2 H+_H => 2 Ferricytochrome b5 + (9Z)-Octadecenoyl-[acp] + 2 H2O_H2O  (cytosol)
   Genes: PICST_48736 or PICST_70693

410. (9Z)-Octadecenoyl-acp hydrolase (r699)
   (9Z)-Octadecenoyl-[acp] + H2O_H2O => Acyl-carrier protein_HSR + (9Z)-Octadecenoic acid_C18H34O2  (cytosol)

411. Phenylacetaldehyde:NAD+ oxidoreductase (r175)
   Phenylacetaldehyde_C8H8O + H2O_H2O + NAD+_C21H28N7O14P2 => Phenylacetic acid_C8H8O2 + NADH_C21H29N7O14P2 + H+_H  (cytosol)
   Genes: PICST_63844

412. unclear reaction (r1220)
   Phenylacetic acid_C8H8O2 => 4-Hydroxyphenylacetate_C8H8O3  (cytosol)

413. L-Aspartate-4-semialdehyde:NADP+ oxidoreductase (phosphorylating) (r153)
   NADPH_C21H30N7O17P3 + 4-Phospho-L-aspartate_C4H8NO7P + H+_H => NADP+_C21H29N7O17P3 + L-Aspartate 4-semialdehyde_C4H7NO3 + Orthophosphate_H3PO4  (cytosol)
   Genes: PICST_89195

414. hexadecanal:NADP+ delta2-oxidoreductase (r189)
   NADPH_C21H30N7O17P3 + H+_H + Hexadecenal_C16H30O => NADP+_C21H29N7O17P3 + Hexadecanal_C16H32O  (cytosol)

415. hexadecanal:NADP+ delta2-oxidoreductase (r190)
   NADPH_C21H30N7O17P3 + H+_H + Octadecenal => NADP+_C21H29N7O17P3 + Octadecanal_C18H36O  (cytosol)

416. Trans-2-enoyl-CoA reductase (r191)
   NADPH_C21H30N7O17P3 + (2E)-Octadecenoyl-[acp]_C18H33OSR + H+_H => NADP+_C21H29N7O17P3 + Stearoyl-[acp]  (cytosol)
   Genes: PICST_39084

417. (2E)-Eicosanoyl-CoA reductase (r192)
   NADPH_C21H30N7O17P3 + (2E)-Eicosanoyl-CoA + H+_H => NADP+_C21H29N7O17P3 + Eicosanoyl-CoA_C41H74N7O17P3S  (cytosol)
   Genes: PICST_39084

418. Eicosanoyl-CoA:malonyl-CoA C-acyltransferase (r336)
   Malonyl-CoA_C24H38N7O19P3S + Eicosanoyl-CoA_C41H74N7O17P3S => CO2_CO2 + 3-Docosanoyl-CoA + CoA_C21H36N7O16P3S  (cytosol)
   Genes: PICST_20287 or PICST_80911

419. (2E)-Docosanoyl-CoA reductase (r193)
   NADPH_C21H30N7O17P3 + (2E)-Docosanoyl-CoA + H+_H => NADP+_C21H29N7O17P3 + Docosanoyl-CoA_C43H78N7O17P3S  (cytosol)
   Genes: PICST_39084

420. Eicosanoyl-CoA:malonyl-CoA C-acyltransferase (r337)
   Malonyl-CoA_C24H38N7O19P3S + Docosanoyl-CoA_C43H78N7O17P3S => CO2_CO2 + 3-Tetracosanoyl-CoA + CoA_C21H36N7O16P3S  (cytosol)
   Genes: PICST_20287 or PICST_80911

421. (2E)-Docosanoyl-CoA reductase (r194)
   NADPH_C21H30N7O17P3 + (2E)-Tetracosanoyl-CoA + H+_H => NADP+_C21H29N7O17P3 + Tetracosanoyl-CoA_C45H82N7O17P3S  (cytosol)
   Genes: PICST_39084

422. Eicosanoyl-CoA:malonyl-CoA C-acyltransferase (r338)
   Malonyl-CoA_C24H38N7O19P3S + Tetracosanoyl-CoA_C45H82N7O17P3S => CO2_CO2 + 3-Hexacosanoyl-CoA + CoA_C21H36N7O16P3S  (cytosol)
   Genes: PICST_20287 or PICST_80911

423. Tetracosanoyl-CoA:Sphinganine(C20:1) N-acyltransferase (r375)
   Tetracosanoyl-CoA_C45H82N7O17P3S + Sphinganine(C20:1) => Dihydroceramide(C20:C24) + CoA_C21H36N7O16P3S  (cytosol)
   Genes: PICST_32904 or PICST_45900

424. Tetracosanoyl-CoA:Sphinganine(C18:1) N-acyltransferase (r377)
   Tetracosanoyl-CoA_C45H82N7O17P3S + Sphinganine(C18:1) => Dihydroceramide(C18:C24) + CoA_C21H36N7O16P3S  (cytosol)
   Genes: PICST_32904 or PICST_45900

425. Tetracosanoyl-CoA:Sphinganine(C18:1) N-acyltransferase (r379)
   Tetracosanoyl-CoA_C45H82N7O17P3S + Phytosphingosine(C18:1) => Phytoceramide(C18:C24) + CoA_C21H36N7O16P3S  (cytosol)
   Genes: PICST_32904 or PICST_45900

426. Phytoceramide(C18:C24) amidohydrolase (r791)
   H2O_H2O + Phytoceramide(C18:C24) <=> Phytosphingosine(C18:1)  (cytosol)
   Genes: PICST_63351

427. Hexacosanoyl-CoA:Sphinganine(C18:1) N-acyltransferase (r380)
   Hexacosanoyl-CoA + Phytosphingosine(C18:1) => Phytoceramide(C18:C26) + CoA_C21H36N7O16P3S  (cytosol)
   Genes: PICST_32904 or PICST_45900

428. Phytoceramide(C18:C24) amidohydrolase (r793)
   H2O_H2O + Phytoceramide(C18:C26) <=> Phytosphingosine(C18:1)  (cytosol)
   Genes: PICST_63351

429. ATP:Phytosphingosine(C20:1) 1-phosphotransferase (r595)
   ATP_C10H16N5O13P3 + Phytosphingosine(C18:1) => ADP_C10H15N5O10P2 + Phytosphingosine(C18:1) 1-phosphate  (cytosol)
   Genes: PICST_54239

430. Tetracosanoyl-CoA:Sphinganine(C20:1) N-acyltransferase (r381)
   Tetracosanoyl-CoA_C45H82N7O17P3S + Phytosphingosine(C20:1) => Phytoceramide(C20:C24) + CoA_C21H36N7O16P3S  (cytosol)
   Genes: PICST_32904 or PICST_45900

431. Phytoceramide(C20:C24) amidohydrolase (r792)
   H2O_H2O + Phytoceramide(C20:C24) <=> Phytosphingosine(C20:1)  (cytosol)
   Genes: PICST_63351

432. Hexacosanoyl-CoA:Sphinganine(C20:1) N-acyltransferase (r382)
   Hexacosanoyl-CoA + Phytosphingosine(C20:1) => Phytoceramide(C20:C26) + CoA_C21H36N7O16P3S  (cytosol)
   Genes: PICST_32904 or PICST_45900

433. Phytoceramide(C20:C24) amidohydrolase (r794)
   H2O_H2O + Phytoceramide(C20:C26) <=> Phytosphingosine(C20:1)  (cytosol)
   Genes: PICST_63351

434. ATP:Phytosphingosine(C20:1) 1-phosphotransferase (r594)
   ATP_C10H16N5O13P3 + Phytosphingosine(C20:1) => ADP_C10H15N5O10P2 + Phytosphingosine(C20:1) 1-phosphate  (cytosol)
   Genes: PICST_54239

435. (2E)-Docosanoyl-CoA reductase (r195)
   NADPH_C21H30N7O17P3 + (2E)-Hexacosanoyl-CoA + H+_H => NADP+_C21H29N7O17P3 + Hexacosanoyl-CoA  (cytosol)
   Genes: PICST_39084

436. Hexacosanoyl-CoA:Sphinganine(C20:1) N-acyltransferase (r376)
   Hexacosanoyl-CoA + Sphinganine(C20:1) => Dihydroceramide(C20:C26) + CoA_C21H36N7O16P3S  (cytosol)
   Genes: PICST_32904 or PICST_45900

437. Hexacosanoyl-CoA:Sphinganine(C18:1) N-acyltransferase (r378)
   Hexacosanoyl-CoA + Sphinganine(C18:1) => Dihydroceramide(C18:C26) + CoA_C21H36N7O16P3S  (cytosol)
   Genes: PICST_32904 or PICST_45900

438. 4,4-dimethyl-5a-cholesta-8,24-dien-3b-ol:NADP+ D14-oxidoreductase (r196)
   NADPH_C21H30N7O17P3 + H+_H + 4,4-Dimethyl-5alpha-cholesta-8,14,24-trien-3beta-ol_C29H46O => NADP+_C21H29N7O17P3 + 14-Demethyllanosterol_C29H48O  (cytosol)
   Genes: PICST_29811 or PICST_36016

439. ERG4 (r197)
   NADPH_C21H30N7O17P3 + H+_H + Ergosta-5,7,22,24(28)-tetraen-3beta-ol_C28H42O => NADP+_C21H29N7O17P3 + Ergosterol_C28H44O  (cytosol)
   Genes: PICST_29811 or PICST_44816

440. Acyl-CoA:cholesterol O-acyltransferase (r386)
   0.167 Palmitoyl-CoA_C37H66N7O17P3S + 0.3415 (9Z)-Octadecenoyl-CoA_C39H68N7O17P3S + 0.293 (9Z,12Z)-Octadecadienoyl-CoA_C39H66N7O17P3S + 0.1265 (9Z,12Z,15Z)-Octadecatrienoyl-CoA_C39H64N7O17P3S + 0.0305 Stearoyl-CoA_C39H70N7O17P3S + Ergosterol_C28H44O => Ergosterol ester + CoA_C21H36N7O16P3S  (cytosol)
   Genes: PICST_33115

441. Steryl ester hydrolase (r682)
   H2O_H2O + Ergosterol ester => 0.1265 (9Z,12Z,15Z)-Octadecatrienoic acid_C18H30O2 + 0.167 Hexadecanoic acid_C16H32O2 + 0.0305 Octadecanoic acid_C18H36O2 + 0.3415 (9Z)-Octadecenoic acid_C18H34O2 + 0.293 (9Z,12Z)-Octadecadienoic acid_C18H32O2 + 1,2-Diacyl-sn-glycerol_C5H6O5R2  (cytosol)
   Genes: PICST_32254

442. 5-methyltetrahydrofolate:NADP+ oxidoreductase (r266)
   NADPH_C21H30N7O17P3 + 5,10-Methylenetetrahydrofolate_C20H23N7O6 + H+_H => NADP+_C21H29N7O17P3 + 5-Methyltetrahydrofolate_C20H25N7O6  (cytosol)
   Genes: PICST_71674 and PICST_83803

443. 5-Methyltetrahydrofolate:L-homocysteine S-methyltransferase (r301)
   L-Homocysteine_C4H9NO2S + 5-Methyltetrahydrofolate_C20H25N7O6 => Tetrahydrofolate_C19H23N7O6 + L-Methionine_C5H11NO2S  (cytosol)

444. 5,10-Methylenetetrahydrofolate:glycine hydroxymethyltransferase (r314)
   Glycine_C2H5NO2 + 5,10-Methylenetetrahydrofolate_C20H23N7O6 + H2O_H2O <=> L-Serine_C3H7NO3 + Tetrahydrofolate_C19H23N7O6  (cytosol)
   Genes: PICST_67292

445. Acetyl-CoA:L-serine O-acetyltransferase (r390)
   L-Serine_C3H7NO3 + Acetyl-CoA_C23H38N7O17P3S => O-Acetyl-L-serine_C5H9NO4 + CoA_C21H36N7O16P3S  (cytosol)

446. Palmitoyl-CoA:L-serine C-palmitoyltransferase (decarboxylating) (r409)
   L-Serine_C3H7NO3 + Palmitoyl-CoA_C37H66N7O17P3S => CO2_CO2 + 3-Dehydrosphinganine(C18:1) + CoA_C21H36N7O16P3S  (cytosol)
   Genes: PICST_84331 and PICST_90811

447. L-serine hydro-lyase [adding 1-C-(indol-3-yl)glycerol 3-phosphate; (r908)
   Indoleglycerol phosphate_C11H14NO6P + L-Serine_C3H7NO3 => L-Tryptophan_C11H12N2O2 + H2O_H2O + D-Glyceraldehyde 3-phosphate_C3H7O6P  (cytosol)
   Genes: PICST_69669

448. L-tryptophan:oxygen 2,3-oxidoreductase (decyclizing) (r109)
   Oxygen_O2 + L-Tryptophan_C11H12N2O2 => L-Formylkynurenine_C11H12N2O4  (cytosol)
   Genes: PICST_87443

449. N-Formyl-L-kynurenine amidohydrolase (r799)
   L-Formylkynurenine_C11H12N2O4 + H2O_H2O => Formate_CH2O2 + L-Kynurenine_C10H12N2O3  (cytosol)

450. L-Kynurenine hydrolase (r846)
   L-Kynurenine_C10H12N2O3 + H2O_H2O => L-Alanine_C3H7NO2 + Anthranilate_C7H7NO2  (cytosol)
   Genes: PICST_55542

451. L-Valine:pyruvate aminotransferase (r537)
   L-Valine_C5H11NO2 + Pyruvate_C3H4O3 <=> L-Alanine_C3H7NO2 + 3-Methyl-2-oxobutanoic acid_C5H8O3  (cytosol)
   Genes: PICST_28702 or PICST_34099 or PICST_89470

452. L-Alanine:tRNA(Ala) ligase (AMP-forming) (r1033)
   L-Alanine_C3H7NO2 + tRNA(Ala) + ATP_C10H16N5O13P3 => AMP_C10H14N5O7P + L-Alanyl-tRNA + Diphosphate_P2H4O7  (cytosol)
   Genes: PICST_88206

453. ATP diphosphate-lyase (cyclizing; 3',5'-cyclic-AMP-forming) (r966)
   ATP_C10H16N5O13P3 <=> 3',5'-Cyclic AMP_C10H12N5O6P + Diphosphate_P2H4O7  (cytosol)
   Genes: PICST_67440

454. adenosine 3',5'-phosphate 5'-nucleotidohydrolase (r749)
   3',5'-Cyclic AMP_C10H12N5O6P + H2O_H2O => AMP_C10H14N5O7P  (cytosol)
   Genes: PICST_78746

455. 5,10-Methylenetetrahydrofolate:3-methyl-2-oxobutanoate (r319)
   5,10-Methylenetetrahydrofolate_C20H23N7O6 + H2O_H2O + 3-Methyl-2-oxobutanoic acid_C5H8O3 => Tetrahydrofolate_C19H23N7O6 + 2-Dehydropantoate_C6H10O4  (cytosol)
   Genes: PICST_38073

456. acetyl-CoA:3-methyl-2-oxobutanoate C-acetyltransferase (r428)
   H2O_H2O + Acetyl-CoA_C23H38N7O17P3S + 3-Methyl-2-oxobutanoic acid_C5H8O3 => (2S)-2-Isopropylmalate_C7H12O5 + CoA_C21H36N7O16P3S  (cytosol)
   Genes: PICST_68770 or PICST_89189

457. 2-Isopropylmalate hydro-lyase (r915)
   (2S)-2-Isopropylmalate_C7H12O5 <=> 2-Isopropylmaleate_C7H10O4 + H2O_H2O  (cytosol)
   Genes: PICST_68659

458. 3-Isopropylmalate hydro-lyase (r916)
   2-Isopropylmaleate_C7H10O4 + H2O_H2O <=> (2R,3S)-3-Isopropylmalate_C7H12O5  (cytosol)
   Genes: PICST_68659

459. L-Aspartic acid:oxygen oxidoreductase (deaminating) (r245)
   Oxygen_O2 + L-Aspartate_C4H7NO4 + H2O_H2O => H2O2_H2O2 + NH3_NH3 + Oxaloacetate_C4H4O5  (cytosol)
   Genes: PICST_33517

460. ATP:oxaloacetate carboxy-lyase (r864)
   ATP_C10H16N5O13P3 + Oxaloacetate_C4H4O5 => CO2_CO2 + ADP_C10H15N5O10P2 + Phosphoenolpyruvate_C3H5O6P  (cytosol)
   Genes: PICST_71471

461. Phosphoenolpyruvate:3-phosphoshikimate (r500)
   Shikimate 3-phosphate_C7H11O8P + Phosphoenolpyruvate_C3H5O6P => 5-O-(1-Carboxyvinyl)-3-phosphoshikimate_C10H13O10P + Orthophosphate_H3PO4  (cytosol)
   Genes: PICST_89141

462. 5-O-(1-Carboxyvinyl)-3-phosphoshikimate phosphate-lyase (r954)
   5-O-(1-Carboxyvinyl)-3-phosphoshikimate_C10H13O10P => Chorismate_C10H10O6 + Orthophosphate_H3PO4  (cytosol)
   Genes: PICST_90939

463. chorismate:L-glutamine aminotransferase (r539)
   L-Glutamine_C5H10N2O3 + Chorismate_C10H10O6 => L-Glutamate_C5H9NO4 + 4-Amino-4-deoxychorismate_C10H11NO5  (cytosol)
   Genes: PICST_74393